Sulfur metabolism in an organism or community that the file does not name
Subsystem of SRR9220717.asm1 (Gibbons-Lab/2021_microbiome_course_data), a genome-scale metabolic model of an organism or community that the file does not name. It holds 4 reactions and 5 genes.
The model file names no subsystems; reactions are grouped by the subsystem or pathway that their identifiers have in BiGG, VMH, KEGG or MetaCyc, so a group may be only a fragment of its pathway.

reaction | equation | compartment | EC | gene rule | PMID
APSR: Adenosine 5'-phosphosulfate reductase; | Adenosine 5'-phosphosulfate + Reduced thioredoxin => AMP + 2 H+ + Sulfite + Oxidized thioredoxin | cytosol | 1.8.4.10 | k141_179_65 or k141_186_14 or k141_24_6 | -
APSR2: Adenosine 5  phosphosulfate reductase | Adenosine 5'-phosphosulfate + Glutaredoxin (reduced) => AMP + Glutaredoxin (oxidized) + 2 H+ + Sulfite | cytosol | - | k141_121_44 | -
FDMO5: FMNH2 dependent monooxygenase  pentanesulfonate | Reduced FMN + O2 + Pentanesulfonate => FMN C17H19N4O9P + H2O + H+ + Pentanal + Sulfite | cytosol | - | k141_142_125 | -
FDMOtau: FMNH2 dependent monooxygenase | Reduced FMN + O2 + Taurine => Aminoacetaldehyde + FMN C17H19N4O9P + H2O + H+ + Sulfite | cytosol | - | k141_142_125 | -

Genes: k141_179_65, k141_186_14, k141_24_6, k141_121_44, k141_142_125